Cardiolipin Biosynthesis CL(a-13:0/a-21:0/i-19:0/a-15:0)[rac] (PW579130)

Organism: Bos taurus
Category: Metabolic
Propagated by homology from PW375460

Summary
Cardiolipin (CL) is an important component of the inner mitochondrial membrane where it constitutes about 20% of the total lipid composition. It is essential for the optimal function of numerous enzymes that are involved in mitochondrial energy metabolism (Wikipedia). Cardiolipin biosynthesis occurs mainly in the mitochondria, but there also exists an alternative synthesis route for CDP-diacylglycerol that takes place in the endoplasmic reticulum. This second route may supplement this pathway. All membrane-localized enzymes are coloured dark green in the image. First, dihydroxyacetone phosphate (or glycerone phosphate) from glycolysis is used by the cytosolic enzyme glycerol-3-phosphate dehydrogenase [NAD(+)] to synthesize sn-glycerol 3-phosphate. Second, the mitochondrial outer membrane enzyme glycerol-3-phosphate acyltransferase esterifies an acyl-group to the sn-1 position of sn-glycerol 3-phosphate to form 1-acyl-sn-glycerol 3-phosphate (lysophosphatidic acid or LPA). Third, the enzyme 1-acyl-sn-glycerol-3-phosphate acyltransferase converts LPA into phosphatidic acid (PA or 1,2-diacyl-sn-glycerol 3-phosphate) by esterifying an acyl-group to the sn-2 position of the glycerol backbone. PA is then transferred to the inner mitochondrial membrane to continue cardiolipin synthesis. Fourth, magnesium-dependent phosphatidate cytidylyltransferase catalyzes the conversion of PA into CDP-diacylglycerol. Fifth, CDP-diacylglycerol--glycerol-3-phosphate 3-phosphatidyltransferase synthesizes phosphatidylglycerophosphate (PGP). Sixth, phosphatidylglycerophosphatase and protein-tyrosine phosphatase dephosphorylates PGP to form phosphatidylglycerol (PG). Last, cardiolipin synthase catalyzes the synthesis of cardiolipin by transferring a phosphatidyl group from a second CDP-diacylglycerol to PG. It requires a divalent metal cation cofactor.

Reactions among these elements
1. Dihydroxyacetone phosphate + NADH => Glycerol 3-phosphate + NAD; enzyme: Glycerol-3-phosphate dehydrogenase [NAD(+)], cytoplasmic (GPD1)
2. Anteisotridecanoyl-CoA + Glycerol 3-phosphate => Coenzyme A + LysoPA(a-13:0/0:0); enzyme: Glycerol-3-phosphate acyltransferase
3. LysoPA(a-13:0/0:0) + Anteisoheneicosanoyl-CoA => PA(a-13:0/a-21:0) + Coenzyme A; enzyme: 1-Acyl-sn-glycerol-3-phosphate acyltransferase epsilon
4. Cytidine triphosphate + PA(a-13:0/a-21:0) => Pyrophosphate + CDP-DG(a-13:0/a-21:0); enzyme: Phosphatidate cytidylyltransferase 2
5. CDP-DG(a-13:0/a-21:0) + Glycerol 3-phosphate => PGP(a-13:0/a-21:0) + Cytidine monophosphate; enzyme: CDP-diacylglycerol--glycerol-3-phosphate 3-phosphatidyltransferase, mitochondrial

Proteins
Glycerol-3-phosphate dehydrogenase [NAD(+)], cytoplasmic (GPD1, Q5EA88); Glycerol-3-phosphate dehydrogenase [NAD(+)], cytoplasmic (GPD1, Q2HJE6); Phosphatidate cytidylyltransferase 2 (CDS2, A0JNC1); CDP-diacylglycerol--glycerol-3-phosphate 3-phosphatidyltransferase, mitochondrial (PGS1, Q2KJ28); Glycerol-3-phosphate acyltransferase; 1-Acyl-sn-glycerol-3-phosphate acyltransferase epsilon; Phosphatidylglycerophosphatase and protein-tyrosine phosphatase 1; Cardiolipin synthase

Genes in the diagram
GPAM, AGPAT4, PTPMT1, CRLS1

Metabolites
Anteisoheneicosanoyl-CoA; Anteisotridecanoyl-CoA; CDP-DG(a-13:0/a-21:0); CDP-DG(i-19:0/a-15:0); Coenzyme A; Cytidine monophosphate; Cytidine triphosphate; Dihydroxyacetone phosphate; Glycerol 3-phosphate; Hydrogen Ion; LysoPA(a-13:0/0:0); NAD; NADH; PA(a-13:0/a-21:0); PG(16:0/16:0); PGP(a-13:0/a-21:0); Phosphate; Pyrophosphate; Water